Glycerophospholipid metabolism in an organism or community that the file does not name
Subsystem of Psychrobacter_sp_S18_bc14_testmultiplegenomes (TheMEMOLab/SalmonMicrobialGenomeAtlas_SMGA), a genome-scale metabolic model of an organism or community that the file does not name. It holds 5 reactions and 6 genes.
The model file names no subsystems; reactions are grouped by the subsystem or pathway that their identifiers have in BiGG, VMH, KEGG or MetaCyc, so a group may be only a fragment of its pathway.

- H2O + Sn-Glycero-3-phosphocholine → H+ + Glycerol 3-phosphate + Choline in the cytosol. sn Glycero 3 phosphocholine glycerophosphohydrolase (EC 3.1.4.2, 3.1.4.46), encoded by Psychrobacter_sp._S18_bc14__testmultiplegenomes.RAST.CDS.334 or Psychrobacter_sp._S18_bc14__testmultiplegenomes.RAST.CDS.1205 or Psychrobacter_sp._S18_bc14__testmultiplegenomes.RAST.CDS.1206 or Psychrobacter_sp._S18_bc14__testmultiplegenomes.RAST.CDS.1204.
- NAD+ + Glycerol 3-phosphate ⇌ H+ + NADH + Dihydroxyacetone phosphate in the cytosol. sn Glycerol 3 phosphate NAD plus 2 oxidoreductase (EC 1.1.1.8, 1.1.1.94), encoded by Psychrobacter_sp._S18_bc14__testmultiplegenomes.RAST.CDS.917.
- NADP+ + Glycerol 3-phosphate ⇌ H+ + NADPH + Dihydroxyacetone phosphate in the cytosol. sn Glycerol 3 phosphate NADP plus 2 oxidoreductase (EC 1.1.1.94), encoded by Psychrobacter_sp._S18_bc14__testmultiplegenomes.RAST.CDS.917.
- H+ + FAD + Glycerol 3-phosphate ⇌ FADH2 + Dihydroxyacetone phosphate in the cytosol. sn Glycerol 3 phosphate acceptor 2 oxidoreductase (EC 1.1.5.3, 1.1.99.5), encoded by Psychrobacter_sp._S18_bc14__testmultiplegenomes.RAST.CDS.2340.
- H2O + Sn-Glycero-3-phosphoethanolamine → H+ + Glycerol 3-phosphate + Ethanolamine in the cytosol. sn Glycero 3 phosphoethanolamine glycerophosphohydrolase (EC 3.1.4.2, 3.1.4.46), encoded by Psychrobacter_sp._S18_bc14__testmultiplegenomes.RAST.CDS.1205 or Psychrobacter_sp._S18_bc14__testmultiplegenomes.RAST.CDS.334 or Psychrobacter_sp._S18_bc14__testmultiplegenomes.RAST.CDS.1204 or Psychrobacter_sp._S18_bc14__testmultiplegenomes.RAST.CDS.1206.

Genes: Psychrobacter_sp._S18_bc14__testmultiplegenomes.RAST.CDS.917, Psychrobacter_sp._S18_bc14__testmultiplegenomes.RAST.CDS.2340, Psychrobacter_sp._S18_bc14__testmultiplegenomes.RAST.CDS.334, Psychrobacter_sp._S18_bc14__testmultiplegenomes.RAST.CDS.1205, Psychrobacter_sp._S18_bc14__testmultiplegenomes.RAST.CDS.1206, Psychrobacter_sp._S18_bc14__testmultiplegenomes.RAST.CDS.1204